One subsystem of Lactobacillus helveticus strain LMG 22464 (Tjmoutinho/Lactobacillus), a genome-scale metabolic model of Lactobacillus helveticus: 7 reactions and 5 genes.
The model file names no subsystems; reactions are grouped by the subsystem or pathway that their identifiers have in BiGG, VMH, KEGG or MetaCyc, so a group may be only a fragment of its pathway.

1. N6-Acetyl-LL-2,6-diaminoheptanedioate amidohydrolase, EC 3.5.1.47
   H2O + N-acetyl-LL-2,6-diaminopimelate <-> Acetate + LL-2,6-Diaminopimelate  (cytosol)
   Genes: 1587__SBML_DOT SBML_DOT__peg_._868

2. LL-2,6-Diaminoheptanedioate 2-epimerase, EC 5.1.1.7
   LL-2,6-Diaminopimelate <-> meso-2,6-Diaminopimelate  (cytosol)
   Genes: 1587__SBML_DOT SBML_DOT__peg_._546

3. meso-2,6-diaminoheptanedioate carboxy-lyase (L-lysine-forming), EC 4.1.1.20
   H+ + meso-2,6-Diaminopimelate -> CO2 + L-Lysine  (cytosol)
   Genes: 1587__SBML_DOT SBML_DOT__peg_._436

4. UDP-N-acetylmuramoyl-L-alanyl-D-glutamate:(L)-meso-2,6-diaminoheptanedioate gamma-ligase (ADP-forming), EC 6.3.2.13
   ATP + meso-2,6-Diaminopimelate + UDP-N-acetylmuramoyl-L-alanyl-D-glutamate -> ADP + Phosphate + H+ + UDP-N-acetylmuramoyl-L-alanyl-D-gamma-glutamyl-meso-2-6-diaminopimelate  (cytosol)

5. UDP-N-acetylmuramoyl-L-alanyl-D-glutamyl-meso-2,6-diaminoheptanedioate:D-alanyl-D-alanine ligase(ADP-forming), EC 6.3.2.10, 6.3.2.15
   ATP + Ala-Ala + UDP-N-acetylmuramoyl-L-alanyl-D-gamma-glutamyl-meso-2-6-diaminopimelate -> ADP + Phosphate + H+ + UDP-N-acetylmuramoyl-L-alanyl-D-glutamyl-6-carboxy-L-lysyl-D-alanyl- D-alanine  (cytosol)

6. rxn03012, EC 3.5.99.-
   L-2-Amino-6-oxopimelate -> H2O + H+ + tetrahydrodipicolinate  (cytosol)

7. Acetyl-CoA:L-2,3,4,5-tetrahydrodipicolinate N2-acetyltransferase, EC 2.3.1.89
   H2O + Acetyl-CoA + tetrahydrodipicolinate <-> CoA + L-2-Acetamido-6-oxopimelate  (cytosol)
   Genes: 1587__SBML_DOT SBML_DOT__peg_._869

Genes: 1587__SBML_DOT, SBML_DOT__peg_._869, SBML_DOT__peg_._546, SBML_DOT__peg_._868, SBML_DOT__peg_._436

Subsystem: Lysine biosynthesis